KBase model GCF_000012385.1: Pyrimidine metabolism
Organism: Rickettsia bellii RML369-C
26 reactions and 16 genes.
The model file names no subsystems; reactions are grouped by the subsystem or pathway that their identifiers have in BiGG, VMH, KEGG or MetaCyc, so a group may be only a fragment of its pathway.

- ATP + CMP + H+ <-> ADP + CDP in the cytosol. ATP:CMP phosphotransferase (EC 2.7.4.14, 2.7.4.25), encoded by RBE_RS02120.
- CDP + trdrd -> H2O + dCDP + trdox in the cytosol. 2'-Deoxycytidine diphosphate:oxidized-thioredoxin 2'-oxidoreductase (EC 1.17.4.1), encoded by RBE_RS03820 or RBE_RS03825.
- ATP + dCDP <-> ADP + dCTP in the cytosol. ATP:dCDP phosphotransferase (EC 2.7.4.6), encoded by RBE_RS07035.
- H2O + H+ + dCTP -> NH3 + dUTP in the cytosol. dCTP aminohydrolase (EC 3.5.4.13), encoded by RBE_RS06735.
- ATP + dUDP <-> ADP + dUTP in the cytosol. ATP:dUDP phosphotransferase (EC 2.7.4.6), encoded by RBE_RS07035.
- H2O + dUTP -> PPi + 2 H+ + dUMP in the cytosol. dUTP nucleotidohydrolase (EC 3.6.1.19, 3.6.1.23), encoded by RBE_RS01690.
- 5-10-Methylenetetrahydrofolate + dUMP -> dTMP + Dihydrofolate in the cytosol. 5,10-Methylenetetrahydrofolate:dUMP C-methyltransferase (EC 2.1.1.45), no gene assigned.
- ATP + H+ + dTMP <-> ADP + dTDP in the cytosol. ATP:dTMP phosphotransferase (EC 2.7.4.12, 2.7.4.13, 2.7.4.9), encoded by RBE_RS01235.
- ATP + dTDP <-> ADP + TTP in the cytosol. ATP:dTDP phosphotransferase (EC 2.7.4.6), encoded by RBE_RS07035.
- ATP + H+ + dCMP <-> ADP + dCDP in the cytosol. ATP:dCMP phosphotransferase (EC 2.7.4.14, 2.7.4.25), encoded by RBE_RS02120.
- NADPH + H+ + trdox <-> NADP + trdrd in the cytosol. NADPH:oxidized-thioredoxin oxidoreductase (EC 1.6.4.5, 1.8.1.9), encoded by RBE_RS05080 and RBE_RS02300.
- UDP + trdrd -> H2O + dUDP + trdox in the cytosol. 2'-Deoxyuridine 5'-diphosphate:oxidized-thioredoxin 2'-oxidoreductase (EC 1.17.4.1), encoded by RBE_RS03820 or RBE_RS03825.
- ATP + CDP <-> ADP + CTP in the cytosol. ATP:CDP phosphotransferase (EC 2.7.4.6), encoded by RBE_RS07035.
- ATP + NH3 + UTP <-> ADP + Phosphate + CTP + 2 H+ in the cytosol. UTP:ammonia ligase(ADP-forming) (EC 6.3.4.2), encoded by RBE_RS05125.
- H2O + CTP + H+ -> NH3 + UTP in the cytosol. CTP aminohydrolase (EC 3.5.4.13), encoded by RBE_RS06735.
- H2O + ATP + L-Glutamine + UTP -> ADP + Phosphate + L-Glutamate + CTP + 2 H+ in the cytosol. UTP:L-glutamine amido-ligase (ADP-forming) (EC 6.3.4.2), encoded by RBE_RS05125.
- ATP + UDP <-> ADP + UTP in the cytosol. ATP:UDP phosphotransferase (EC 2.7.4.6), encoded by RBE_RS07035.
- H2O + H+ + Cytosine -> NH3 + Uracil in the cytosol. Cytosine aminohydrolase (EC 3.5.4.1), encoded by RBE_RS07435.
- Uracil + ribose-5-phosphate -> H2O + Pseudouridine 5'-phosphate in the cytosol. uracil hydro-lyase (adding D-ribose 5-phosphate;pseudouridine-5'-phosphate-forming) (EC 3.2.-.-, 4.2.1.70), encoded by (RBE_RS00315 and RBE_RS04005) or (RBE_RS01630 and RBE_RS01330 and RBE_RS06475).
- ITP + Cytidine <-> CMP + H+ + IDP in the cytosol. ITP:cytidine 5'-phosphotransferase (EC 2.7.1.48), encoded by RBE_RS02120.
- H2O + H+ + 5-Methylcytosine -> NH3 + Thymine in the cytosol. 5-Methylcytosine aminohydrolase (EC 3.5.4.1), encoded by RBE_RS07435.
- H+ + N-Carbamoyl-L-aspartate -> H2O + S-Dihydroorotate in the cytosol. (S)-Dihydroorotate amidohydrolase (EC 3.5.2.3), no gene assigned.
- O2 + S-Dihydroorotate -> H2O2 + Orotate in the cytosol. (S)-dihydroorotate:fumarate oxidoreductase (EC 1.3.3.1, 1.3.98.1), no gene assigned.
- PRPP + Orotate -> PPi + H+ + Orotidylic acid in the cytosol. Orotidine-5'-phosphate:diphosphate phospho-alpha-D-ribosyl-transferase (EC 2.4.2.10), no gene assigned.
- H+ + Orotidylic acid -> CO2 + UMP in the cytosol. orotidine-5'-phosphate carboxy-lyase (UMP-forming) (EC 4.1.1.23), no gene assigned.
- ATP + H+ + UMP -> ADP + UDP in the cytosol. ATP:UMP phosphotransferase (EC 2.7.4.14, 2.7.4.22, 2.7.4.4), no gene assigned.

Genes: RBE_RS02120, RBE_RS07035, RBE_RS07435, RBE_RS00315, RBE_RS04005, RBE_RS01630, RBE_RS01330, RBE_RS06475, RBE_RS05125, RBE_RS06735, RBE_RS03820, RBE_RS03825, RBE_RS01690, RBE_RS01235, RBE_RS05080, RBE_RS02300